Nitrogen metabolism in an organism that the file does not name
Subsystem of Published model iAI549, a genome-scale metabolic model of an organism that the file does not name. It holds 2 reactions and 1 gene.
The model file names no subsystems; reactions are grouped by the subsystem or pathway that their identifiers have in BiGG, VMH, KEGG or MetaCyc, so a group may be only a fragment of its pathway.

1. nitrite reductase NADH (NTRIRx)
   4 H + 3 Nicotinamide adenine dinucleotide reduced + Nitrite => H2O + 3 NAD+ + Ammonium hydroxide  (cytosol)
   Genes: 296

2. nitrite reductase NADPH (NTRIRy), EC 1.7.1.4
   4 H + 3 Nicotinamide adenine dinucleotide phosphate reduced + Nitrite => H2O + 3 NADP+ + Ammonium hydroxide  (cytosol)
   Genes: 296